Transport, Inner Membrane in an organism or community that the file does not name
Subsystem of bin21.fa_assembly.RAST.mdl (vicru93/Community-scale-metabolic-modelling-in-AD), a genome-scale metabolic model of an organism or community that the file does not name. It holds 16 reactions and 70 genes.
The model file names no subsystems; reactions are grouped by the subsystem or pathway that their identifiers have in BiGG, VMH, KEGG or MetaCyc, so a group may be only a fragment of its pathway.

1. mannitol transport via PEP:Pyr PTS
   Phosphoenolpyruvate [cytosol] + D-Mannitol [extracellular space] <=> Pyruvate [cytosol] + D-mannitol-1-phosphate [cytosol]
   Genes: bin21.fa_assembly.RAST.CDS.1238

2. oligopeptide-transporting ATPase, EC 3.6.3.23
   H2O [cytosol] + ATP [cytosol] + Cys-Gly [extracellular space] => ADP [cytosol] + Phosphate [cytosol] + H+ [cytosol] + Cys-Gly [cytosol]
   Genes: bin21.fa_assembly.RAST.CDS.40 and bin21.fa_assembly.RAST.CDS.20 and bin21.fa_assembly.RAST.CDS.20_mRNA

3. ethanesulfonate transport via ABC system
   H2O [cytosol] + ATP [cytosol] + ethanesulfonate [extracellular space] => ADP [cytosol] + Phosphate [cytosol] + H+ [cytosol] + ethanesulfonate [cytosol]
   Genes: bin21.fa_assembly.RAST.CDS.682_mRNA and bin21.fa_assembly.RAST.CDS.678_mRNA and bin21.fa_assembly.RAST.CDS.678 and bin21.fa_assembly.RAST.CDS.682

4. D-methionine transport via ABC system, EC 7.4.2.j
   H2O [cytosol] + ATP [cytosol] + D-Methionine [extracellular space] => ADP [cytosol] + Phosphate [cytosol] + H+ [cytosol] + D-Methionine [cytosol]
   Genes: bin21.fa_assembly.RAST.CDS.695 and bin21.fa_assembly.RAST.CDS.695_mRNA

5. L-arabinose transport via ABC system
   H2O [cytosol] + ATP [cytosol] + L-Arabinose [extracellular space] => ADP [cytosol] + Phosphate [cytosol] + H+ [cytosol] + L-Arabinose [cytosol]
   Genes: bin21.fa_assembly.RAST.CDS.1334_mRNA and bin21.fa_assembly.RAST.CDS.1333 and bin21.fa_assembly.RAST.CDS.1333_mRNA and bin21.fa_assembly.RAST.CDS.1334

6. Maltose-ABC transport, EC 3.6.3.18, 3.6.3.19
   H2O [cytosol] + ATP [cytosol] + Maltose [extracellular space] => ADP [cytosol] + Phosphate [cytosol] + H+ [cytosol] + Maltose [cytosol]
   Genes: (bin21.fa_assembly.RAST.CDS.1201_mRNA and bin21.fa_assembly.RAST.CDS.529 and bin21.fa_assembly.RAST.CDS.530 and bin21.fa_assembly.RAST.CDS.529_mRNA and bin21.fa_assembly.RAST.CDS.530_mRNA and bin21.fa_assembly.RAST.CDS.1201) or (bin21.fa_assembly.RAST.CDS.1418_mRNA and bin21.fa_assembly.RAST.CDS.1419_mRNA and bin21.fa_assembly.RAST.CDS.1395_mRNA and bin21.fa_assembly.RAST.CDS.2132 and bin21.fa_assembly.RAST.CDS.590 and bin21.fa_assembly.RAST.CDS.902_mRNA and bin21.fa_assembly.RAST.CDS.1163 and bin21.fa_assembly.RAST.CDS.946_mRNA and bin21.fa_assembly.RAST.CDS.903_mRNA and bin21.fa_assembly.RAST.CDS.1395 and bin21.fa_assembly.RAST.CDS.902 and bin21.fa_assembly.RAST.CDS.1419 and bin21.fa_assembly.RAST.CDS.233_mRNA and bin21.fa_assembly.RAST.CDS.879_mRNA and bin21.fa_assembly.RAST.CDS.405_mRNA and bin21.fa_assembly.RAST.CDS.234 and bin21.fa_assembly.RAST.CDS.771_mRNA and bin21.fa_assembly.RAST.CDS.879 and bin21.fa_assembly.RAST.CDS.591_mRNA and bin21.fa_assembly.RAST.CDS.233 and bin21.fa_assembly.RAST.CDS.2131 and bin21.fa_assembly.RAST.CDS.591 and bin21.fa_assembly.RAST.CDS.878 and bin21.fa_assembly.RAST.CDS.771 and bin21.fa_assembly.RAST.CDS.1162_mRNA and bin21.fa_assembly.RAST.CDS.1012_mRNA and bin21.fa_assembly.RAST.CDS.903 and bin21.fa_assembly.RAST.CDS.946 and bin21.fa_assembly.RAST.CDS.1162 and bin21.fa_assembly.RAST.CDS.2131_mRNA and bin21.fa_assembly.RAST.CDS.406 and bin21.fa_assembly.RAST.CDS.234_mRNA and bin21.fa_assembly.RAST.CDS.1667_mRNA and bin21.fa_assembly.RAST.CDS.770 and bin21.fa_assembly.RAST.CDS.1667 and bin21.fa_assembly.RAST.CDS.405 and bin21.fa_assembly.RAST.CDS.590_mRNA and bin21.fa_assembly.RAST.CDS.878_mRNA and bin21.fa_assembly.RAST.CDS.406_mRNA and bin21.fa_assembly.RAST.CDS.1418 and bin21.fa_assembly.RAST.CDS.2132_mRNA and bin21.fa_assembly.RAST.CDS.1163_mRNA and bin21.fa_assembly.RAST.CDS.1012 and bin21.fa_assembly.RAST.CDS.770_mRNA)

7. Isethionate transport via ABC system
   H2O [cytosol] + ATP [cytosol] + Isethionate [extracellular space] => ADP [cytosol] + Phosphate [cytosol] + H+ [cytosol] + Isethionate [cytosol]
   Genes: bin21.fa_assembly.RAST.CDS.682_mRNA and bin21.fa_assembly.RAST.CDS.678_mRNA and bin21.fa_assembly.RAST.CDS.678 and bin21.fa_assembly.RAST.CDS.682

8. butanesulfonate transport via ABC system
   H2O [cytosol] + ATP [cytosol] + butanesulfonate [extracellular space] => ADP [cytosol] + Phosphate [cytosol] + H+ [cytosol] + butanesulfonate [cytosol]
   Genes: bin21.fa_assembly.RAST.CDS.682_mRNA and bin21.fa_assembly.RAST.CDS.678_mRNA and bin21.fa_assembly.RAST.CDS.678 and bin21.fa_assembly.RAST.CDS.682

9. Crotono-betaine ABC transport
   H2O [cytosol] + ATP [cytosol] + crotonobetaine [extracellular space] => ADP [cytosol] + Phosphate [cytosol] + H+ [cytosol] + crotonobetaine [cytosol]
   Genes: bin21.fa_assembly.RAST.CDS.97_mRNA and bin21.fa_assembly.RAST.CDS.99_mRNA and bin21.fa_assembly.RAST.CDS.97 and bin21.fa_assembly.RAST.CDS.98_mRNA and bin21.fa_assembly.RAST.CDS.99 and bin21.fa_assembly.RAST.CDS.98

10. sulfoacetate transport via ABC system
   H2O [cytosol] + ATP [cytosol] + Sulfoacetate [extracellular space] => ADP [cytosol] + Phosphate [cytosol] + H+ [cytosol] + Sulfoacetate [cytosol]
   Genes: bin21.fa_assembly.RAST.CDS.682_mRNA and bin21.fa_assembly.RAST.CDS.678_mRNA and bin21.fa_assembly.RAST.CDS.678 and bin21.fa_assembly.RAST.CDS.682

11. methanesulfonate transport via ABC system
   H2O [cytosol] + ATP [cytosol] + methanesulfonate [extracellular space] => ADP [cytosol] + Phosphate [cytosol] + H+ [cytosol] + methanesulfonate [cytosol]
   Genes: bin21.fa_assembly.RAST.CDS.682_mRNA and bin21.fa_assembly.RAST.CDS.678_mRNA and bin21.fa_assembly.RAST.CDS.678 and bin21.fa_assembly.RAST.CDS.682

12. D-alanyl-D-alanine (DalaDala) transport via ABC system (periplasm), EC 3.6.3.23
   H2O [cytosol] + ATP [cytosol] + Ala-Ala [extracellular space] => ADP [cytosol] + Phosphate [cytosol] + H+ [cytosol] + Ala-Ala [cytosol]
   Genes: bin21.fa_assembly.RAST.CDS.40

13. acetate reversible transport via proton symport, EC 2.A.1.13.-
   Acetate [extracellular space] + H+ [extracellular space] <=> Acetate [cytosol] + H+ [cytosol]

14. formate transport in via proton symport
   Formate [extracellular space] + H+ [extracellular space] <=> Formate [cytosol] + H+ [cytosol]

15. acetaldehyde transport via diffusion (extracellular to periplasm)
   Acetaldehyde [cytosol] <=> Acetaldehyde [extracellular space]

16. hydrogen transport via diffusion (extracellular to periplasm)
   H2 [cytosol] <=> H2 [extracellular space]